One subsystem of bin17.mdl (vicru93/Community-scale-metabolic-modelling-in-AD), a genome-scale metabolic model of an organism or community that the file does not name: 5 reactions and 14 genes.
The model file names no subsystems; reactions are grouped by the subsystem or pathway that their identifiers have in BiGG, VMH, KEGG or MetaCyc, so a group may be only a fragment of its pathway.

reaction | equation | compartment | EC | gene rule | PMID
5,10-Methenyltetrahydromethanopterin 10-hydrolase (decyclizing) | H2O + 5,10-Methenyltetrahydromethanopterin <=> H+ + 5-Formyl-H4MPT | cytosol | 3.5.4.27 | bin17.fa_assembly.RAST.CDS.2471 and bin17.fa_assembly.RAST.CDS.2471_mRNA | -
S-(hydroxymethyl)glutathione synthase | GSH + Formaldehyde <=> S-(Hydroxymethyl)glutathione | cytosol | 4.4.1.22 | - | -
ATP:D-fructose-6-phosphate 1-phosphotransferase | ATP + D-fructose-6-phosphate => ADP + H+ + D-fructose-1,6-bisphosphate | cytosol | 2.7.1.11 | bin17.fa_assembly.RAST.CDS.2341 and bin17.fa_assembly.RAST.CDS.667_mRNA and bin17.fa_assembly.RAST.CDS.2341_mRNA and bin17.fa_assembly.RAST.CDS.667 | -
D-Fructose-1,6-bisphosphate 1-phosphohydrolase | H2O + D-fructose-1,6-bisphosphate => Phosphate + D-fructose-6-phosphate | cytosol | 3.1.3.11 | (bin17.fa_assembly.RAST.CDS.2452 and bin17.fa_assembly.RAST.CDS.2452_mRNA) or (bin17.fa_assembly.RAST.CDS.602_mRNA and bin17.fa_assembly.RAST.CDS.602) | -
D-fructose-1,6-bisphosphate D-glyceraldehyde-3-phosphate-lyase (glycerone-phosphate-forming) | D-fructose-1,6-bisphosphate <=> Glycerone-phosphate + Glyceraldehyde3-phosphate | cytosol | 4.1.2.13 | bin17.fa_assembly.RAST.CDS.1950_mRNA and bin17.fa_assembly.RAST.CDS.1950 and bin17.fa_assembly.RAST.CDS.973 and bin17.fa_assembly.RAST.CDS.973_mRNA | -

Genes: bin17.fa_assembly.RAST.CDS.2341, bin17.fa_assembly.RAST.CDS.667_mRNA, bin17.fa_assembly.RAST.CDS.2341_mRNA, bin17.fa_assembly.RAST.CDS.667, bin17.fa_assembly.RAST.CDS.2452, bin17.fa_assembly.RAST.CDS.2452_mRNA, bin17.fa_assembly.RAST.CDS.602_mRNA, bin17.fa_assembly.RAST.CDS.602, bin17.fa_assembly.RAST.CDS.1950_mRNA, bin17.fa_assembly.RAST.CDS.1950, bin17.fa_assembly.RAST.CDS.973, bin17.fa_assembly.RAST.CDS.973_mRNA, bin17.fa_assembly.RAST.CDS.2471, bin17.fa_assembly.RAST.CDS.2471_mRNA

Subsystem: Methane metabolism